Purine metabolism in Danio rerio
Subsystem of No description (dengxiao01/model_contorl), a genome-scale metabolic model of Danio rerio. It holds 4 reactions and 4 genes.
The model file names no subsystems; reactions are grouped by the subsystem or pathway that their identifiers have in BiGG, VMH, KEGG or MetaCyc, so a group may be only a fragment of its pathway.

reaction | equation | compartment | EC | gene rule | PMID
mnxr100652 | (S)-5-hydroxyisourate + H2O <=> (S)-2-oxo-4-hydroxy-4-carboxy-5-ureidoimidazoline + H(+) | generic compartment 1 | 3.5.2.17 | uraha | -
mnxr110386 | CO2 + (S)-allantoin <=> (S)-2-oxo-4-hydroxy-4-carboxy-5-ureidoimidazoline + H(+) | generic compartment 1 | 4.1.1.97 | urad;prhoxnb;zgc:158663 | -
mnxr115623 | a ribonucleoside + phosphate <=> a ribonucleoside 5'-phosphate + H2O | generic compartment 1 | 3.1.3.5 | nt5c3;zgc:66117 | -
mnxr96340 | 2 H(+) + ADP + AMP <=> P(1),P(3)-bis(5'-adenosyl) triphosphate + H2O | generic compartment 1 | 3.1.4.1, 3.6.1.29, 3.6.1.9 | enpp4;zgc:113299 | -